A KEGG organism pathway
Organism: Rhodococcus sp. H-CA8f (Prokaryotes > Bacteria > Actinomycetota > Rhodococcus)
Projected from a reference pathway through KEGG orthologs, so not all of it need apply to this organism.
Only part of this genome's gene assignments is listed here.

Interactions and regulation (reference wiring, genes placed by orthology):
CPI83_10680 [MMAB] activates Cob(II)alamin by binding.
Cobamide coenzyme activates mutA/CPI83_14620 [MUT].

Genes:
metH (CPI83_14120): (GenBank) methionine synthase [K00548; EC 2.1.1.13]
CPI83_10680: ATP:cob(I)alamin adenosyltransferase [K00798; EC 2.5.1.17]
CPI83_14620: methylmalonyl-CoA mutase [K01847; EC 5.4.99.2]
mutA (CPI83_14625): (GenBank) methylmalonyl-CoA mutase small subunit [K01847; EC 5.4.99.2]

The pathway described above: Cobalamin transport and metabolism - Rhodococcus sp. H-CA8f
KEGG pathway rhoh04980
Class: Organismal Systems > Digestive system
